AGORA2 Acinetobacter lwoffii NCTC 5866: Butanoate metabolism
Organism: Acinetobacter lwoffii NCTC 5866
9 reactions and 17 genes.

- proton + trans-Hex-2-enoyl-CoA + Nicotinamide adenine dinucleotide - reduced ⇌ Hexanoyl-CoA (n-C6:0CoA) + Nicotinamide adenine dinucleotide in the cytosol. acyl-CoA dehydrogenase (hexanoyl-CoA) (EC 1.3.8.1), encoded by P800_RS14650 or P800_RS07240 or P800_RS05445.
- Flavin adenine dinucleotide oxidized + glutaryl-CoA(5-) + proton → crotonoyl-CoA(4-) + Carbon dioxide + Flavin adenine dinucleotide reduced in the cytosol. glutaryl-CoA dehydrogenase (EC 1.3.8.6), encoded by P800_RS04910.
- crotonoyl-CoA(4-) + proton + Nicotinamide adenine dinucleotide - reduced ⇌ Butanoyl-CoA + Nicotinamide adenine dinucleotide in the cytosol. acyl-CoA dehydrogenase (butanoyl-CoA) (EC 1.3.8.1), encoded by (P800_RS05445 or P800_RS14650 or P800_RS07240) or (P800_RS04915 or P800_RS04770 or P800_RS05570 or P800_RS02440 or P800_RS06300).
- Butanoyl-CoA + Flavin adenine dinucleotide oxidized → crotonoyl-CoA(4-) + Flavin adenine dinucleotide reduced in the cytosol. acyl-CoA dehydrogenase (butanoyl-CoA), encoded by P800_RS02950.
- Hydroxymethylglutaryl-CoA → Acetoacetate + Acetyl-CoA in the cytosol. Hydroxymethylglutaryl-CoA lyase (EC 4.1.3.4), encoded by PYW33_RS09470 [WP_004646588.1] or P800_RS02930.
- Acetoacetyl-CoA + proton + Nicotinamide adenine dinucleotide phosphate - reduced → (S)-3-hydroxybutanoyl-CoA(4-) + Nicotinamide adenine dinucleotide phosphate in the cytosol. acetoacetyl-CoA reductase reversible, encoded by P800_RS04865 or P800_RS04865.
- (S)-3-hydroxybutanoyl-CoA(4-) ⇌ (R)-3-hydroxybutanoyl-CoA(4-) in the cytosol. (S)-3-Hydroxybutanoyl-coa[c] 3-epimerase (EC 5.1.2.3), encoded by (P800_RS09305 or P800_RS11580) or (P800_RS09305 or P800_RS11580).
- Water + Nicotinamide adenine dinucleotide + Succinic semialdehyde ⇌ 2 proton + Nicotinamide adenine dinucleotide - reduced + Succinate in the cytosol. succinate-semialdehyde dehydrogenase (NAD), reversible (EC 1.2.1.16, 1.2.1.24), encoded by P800_RS13380 or PYW33_RS07595 [WP_004646943.1].
- Water + Nicotinamide adenine dinucleotide phosphate + Succinic semialdehyde ⇌ 2 proton + Nicotinamide adenine dinucleotide phosphate - reduced + Succinate in the cytosol. succinate-semialdehyde dehydrogenase (NADP), reversible (EC 1.2.1.16), encoded by P800_RS13380.

Genes: P800_RS09305, P800_RS11580, P800_RS05445, P800_RS14650, P800_RS07240, P800_RS04915, P800_RS04770, P800_RS05570, P800_RS02440, P800_RS06300, P800_RS02950, P800_RS04910, PYW33_RS09470, P800_RS02930, P800_RS04865, P800_RS13380, PYW33_RS07595